A KEGG organism pathway
Organism: Acetobacter tropicalis (Prokaryotes > Bacteria > Alphaproteobacteria > Acetobacter)
Derived from the reference map by orthology, which does not show that the pathway is active here.

Reaction sequence 1:
(1) Pyruvate => (S)-2-Acetolactate. (S)-2-Acetolactate + CO2 <=> 2 Pyruvate (R00226, EC 2.2.1.6). Catalysed by acetolactate synthase I/II/III large subunit: CIW82_02205, ilvB (CIW82_09145); acetolactate synthase I/III small subunit: CIW82_09150.
(2) (S)-2-Acetolactate <=> 3-Hydroxy-3-methyl-2-oxobutanoic acid (R05071, EC 1.1.1.86). Catalysed by ketol-acid reductoisomerase: CIW82_09155.
(3) 3-Hydroxy-3-methyl-2-oxobutanoic acid => (R)-2,3-Dihydroxy-3-methylbutanoate. (R)-2,3-Dihydroxy-3-methylbutanoate + NADP+ <=> 3-Hydroxy-3-methyl-2-oxobutanoic acid + NADPH + H+ (R04440, EC 1.1.1.86). Catalysed by ketol-acid reductoisomerase: CIW82_09155.
  Alternative to steps 2-3: (S)-2-Acetolactate => (R)-2,3-Dihydroxy-3-methylbutanoate. (R)-2,3-Dihydroxy-3-methylbutanoate + NADP+ <=> (S)-2-Acetolactate + NADPH + H+ (R04439, EC 1.1.1.86). Catalysed by ketol-acid reductoisomerase: CIW82_09155.
(4) (R)-2,3-Dihydroxy-3-methylbutanoate => 3-Methyl-2-oxobutanoic acid. (R)-2,3-Dihydroxy-3-methylbutanoate <=> 3-Methyl-2-oxobutanoic acid + H2O (R04441, EC 4.2.1.9). Catalysed by dihydroxy-acid dehydratase: CIW82_06020.
(5) 3-Methyl-2-oxobutanoic acid <=> L-Valine. L-Valine + 2-Oxoglutarate <=> 3-Methyl-2-oxobutanoic acid + L-Glutamate (R01214, EC 2.6.1.42). Catalysed by branched-chain amino acid aminotransferase: CIW82_06600, CIW82_09000.
(6) New starting compound: 2-Oxobutanoate => (S)-2-Aceto-2-hydroxybutanoate. Pyruvate + 2-Oxobutanoate <=> (S)-2-Aceto-2-hydroxybutanoate + CO2 (R08648, EC 2.2.1.6). Catalysed by acetolactate synthase I/II/III large subunit: CIW82_02205, ilvB; acetolactate synthase I/III small subunit: CIW82_09150.
(7) (S)-2-Aceto-2-hydroxybutanoate <=> (R)-3-Hydroxy-3-methyl-2-oxopentanoate (R05069, EC 1.1.1.86). Catalysed by ketol-acid reductoisomerase: CIW82_09155.
(8) (R)-3-Hydroxy-3-methyl-2-oxopentanoate => (R)-2,3-Dihydroxy-3-methylpentanoate. (R)-2,3-Dihydroxy-3-methylpentanoate + NADP+ <=> (R)-3-Hydroxy-3-methyl-2-oxopentanoate + NADPH + H+ (R05068, EC 1.1.1.86). Catalysed by ketol-acid reductoisomerase: CIW82_09155.
(9) (R)-2,3-Dihydroxy-3-methylpentanoate => (S)-3-Methyl-2-oxopentanoic acid. (R)-2,3-Dihydroxy-3-methylpentanoate <=> (S)-3-Methyl-2-oxopentanoic acid + H2O (R05070, EC 4.2.1.9). Catalysed by dihydroxy-acid dehydratase: CIW82_06020.
(10) (S)-3-Methyl-2-oxopentanoic acid <=> L-Isoleucine. L-Isoleucine + 2-Oxoglutarate <=> (S)-3-Methyl-2-oxopentanoic acid + L-Glutamate (R02199, EC 2.6.1.42). Catalysed by branched-chain amino acid aminotransferase: CIW82_06600, CIW82_09000.

Reaction sequence 2:
(1) Oxaloacetate + Acetyl-CoA => Citrate. Citrate + CoA <=> Acetyl-CoA + H2O + Oxaloacetate (R00351, EC 2.3.3.1, 2.3.3.5). Catalysed by citrate synthase: gltA (CIW82_12180); 2-methylcitrate synthase: CIW82_03825.
(2) Citrate => Isocitrate. Citrate <=> cis-Aconitate + H2O (R01325, EC 4.2.1.3). Catalysed by aconitate hydratase: acnA (CIW82_05830); aconitate hydratase 2 / 2-methylisocitrate dehydratase: CIW82_15155. Then: Isocitrate <=> cis-Aconitate + H2O (R01900, EC 4.2.1.3). Catalysed by aconitate hydratase: acnA; aconitate hydratase 2 / 2-methylisocitrate dehydratase: CIW82_15155. Alternatively: Citrate <=> Isocitrate (R01324, EC 4.2.1.3). Catalysed by aconitate hydratase: acnA; aconitate hydratase 2 / 2-methylisocitrate dehydratase: CIW82_15155.
(3) Isocitrate => 2-Oxoglutarate. Isocitrate + NADP+ <=> Oxalosuccinate + NADPH + H+ (R01899, EC 1.1.1.42). Catalysed by isocitrate dehydrogenase: CIW82_17295. Then: Oxalosuccinate <=> 2-Oxoglutarate + CO2 (R00268, EC 1.1.1.42). Catalysed by isocitrate dehydrogenase: CIW82_17295. Alternatively: Isocitrate + NADP+ <=> 2-Oxoglutarate + CO2 + NADPH + H+ (R00267, EC 1.1.1.42). Catalysed by isocitrate dehydrogenase: CIW82_17295. Alternatively: Isocitrate + NAD+ <=> 2-Oxoglutarate + CO2 + NADH + H+ (R00709, EC 1.1.1.41). Catalysed by isocitrate dehydrogenase (NAD+): CIW82_11960.

Reaction sequence 3:
(1) L-Glutamate => N-Acetyl-L-glutamate. Acetyl-CoA + L-Glutamate <=> CoA + N-Acetyl-L-glutamate (R00259, EC 2.3.1.1). Catalysed by glutamate N-acetyltransferase / amino-acid N-acetyltransferase: CIW82_03745.
(2) N-Acetyl-L-glutamate => N-Acetyl-L-glutamate 5-phosphate. ATP + N-Acetyl-L-glutamate <=> ADP + N-Acetyl-L-glutamate 5-phosphate (R02649, EC 2.7.2.8). Catalysed by acetylglutamate kinase: argB (CIW82_17050).
(3) N-Acetyl-L-glutamate 5-phosphate => N-Acetyl-L-glutamate 5-semialdehyde. N-Acetyl-L-glutamate 5-semialdehyde + Orthophosphate + NADP+ <=> N-Acetyl-L-glutamate 5-phosphate + NADPH + H+ (R03443, EC 1.2.1.38). Catalysed by N-acetyl-gamma-glutamyl-phosphate reductase: argC (CIW82_02410).
(4) N-Acetyl-L-glutamate 5-semialdehyde => N-Acetylornithine. N-Acetylornithine + 2-Oxoglutarate <=> N-Acetyl-L-glutamate 5-semialdehyde + L-Glutamate (R02283, EC 2.6.1.11). Catalysed by acetylornithine/N-succinyldiaminopimelate aminotransferase: CIW82_10455.
(5) N-Acetylornithine => L-Ornithine. N-Acetylornithine + H2O <=> Acetate + L-Ornithine (R00669, EC 3.5.1.16). Catalysed by acetylornithine deacetylase: argE (CIW82_05600). Alternatively: N-Acetylornithine + L-Glutamate <=> L-Ornithine + N-Acetyl-L-glutamate (R02282, EC 2.3.1.35). Catalysed by glutamate N-acetyltransferase / amino-acid N-acetyltransferase: CIW82_03745.

Reaction sequence 4:
(1) 3-Methyl-2-oxobutanoic acid + Acetyl-CoA => alpha-Isopropylmalate. alpha-Isopropylmalate + CoA <=> Acetyl-CoA + 3-Methyl-2-oxobutanoic acid + H2O (R01213, EC 2.3.3.13). Catalysed by 2-isopropylmalate synthase: CIW82_04690.
(2) alpha-Isopropylmalate => (2R,3S)-3-Isopropylmalate. alpha-Isopropylmalate <=> 2-Isopropylmaleate + H2O (R03968, EC 4.2.1.33). Catalysed by 3-isopropylmalate/(R)-2-methylmalate dehydratase large subunit: leuC (CIW82_16380); 3-isopropylmalate/(R)-2-methylmalate dehydratase small subunit: leuD (CIW82_16375). Then: (2R,3S)-3-Isopropylmalate <=> 2-Isopropylmaleate + H2O (R04001, EC 4.2.1.33). Catalysed by 3-isopropylmalate/(R)-2-methylmalate dehydratase large subunit: leuC; 3-isopropylmalate/(R)-2-methylmalate dehydratase small subunit: leuD.
(3) (2R,3S)-3-Isopropylmalate => 4-Methyl-2-oxopentanoate. (2R,3S)-3-Isopropylmalate + NAD+ <=> (2S)-2-Isopropyl-3-oxosuccinate + NADH + H+ (R04426, EC 1.1.1.85). Catalysed by 3-isopropylmalate dehydrogenase: leuB (CIW82_16370). Then: 4-Methyl-2-oxopentanoate + CO2 <=> (2S)-2-Isopropyl-3-oxosuccinate (R01652). Non-enzymatic.

Reaction sequence 5:
(1) Pyruvate + Thiamin diphosphate => 2-(alpha-Hydroxyethyl)thiamine diphosphate. Pyruvate + Thiamin diphosphate <=> 2-(alpha-Hydroxyethyl)thiamine diphosphate + CO2 (R00014, EC 1.2.4.1, 2.2.1.6). Catalysed by pyruvate dehydrogenase E1 component subunit alpha: pdhA (CIW82_12985); pyruvate dehydrogenase E1 component subunit beta: CIW82_12980; acetolactate synthase I/II/III large subunit: CIW82_02205, ilvB; acetolactate synthase I/III small subunit: CIW82_09150.
(2) 2-(alpha-Hydroxyethyl)thiamine diphosphate + Enzyme N6-(lipoyl)lysine <=> [Dihydrolipoyllysine-residue acetyltransferase] S-acetyldihydrolipoyllysine + Thiamin diphosphate (R03270, EC 1.2.4.1). Catalysed by pyruvate dehydrogenase E1 component subunit alpha: pdhA; pyruvate dehydrogenase E1 component subunit beta: CIW82_12980.
(3) [Dihydrolipoyllysine-residue acetyltransferase] S-acetyldihydrolipoyllysine => Acetyl-CoA + Enzyme N6-(dihydrolipoyl)lysine. Acetyl-CoA + Enzyme N6-(dihydrolipoyl)lysine <=> CoA + [Dihydrolipoyllysine-residue acetyltransferase] S-acetyldihydrolipoyllysine (R02569, EC 2.3.1.12). Catalysed by pyruvate dehydrogenase E2 component (dihydrolipoyllysine-residue acetyltransferase): CIW82_12975, CIW82_17465.
  Alternative to steps 1-3: Pyruvate => Acetyl-CoA. Pyruvate + CoA + NAD+ <=> Acetyl-CoA + CO2 + NADH + H+ (R00209, EC 1.2.1.104). Catalysed by pyruvate dehydrogenase E1 component subunit alpha: pdhA; pyruvate dehydrogenase E1 component subunit beta: CIW82_12980; dihydrolipoyl dehydrogenase: CIW82_10640, lpdA (CIW82_12970); pyruvate dehydrogenase E2 component (dihydrolipoyllysine-residue acetyltransferase): CIW82_12975, CIW82_17465. Alternatively: 2 Reduced ferredoxin + Acetyl-CoA + CO2 + 2 H+ <=> 2 Oxidized ferredoxin + Pyruvate + CoA (R01196, EC 1.2.7.1). Catalysed by pyruvate-ferredoxin/flavodoxin oxidoreductase: nifJ (CIW82_01020). Alternatively: Pyruvate + CoA + Oxidized flavodoxin <=> Acetyl-CoA + CO2 + Reduced flavodoxin (R10866, EC 1.2.8.1). Catalysed by pyruvate-ferredoxin/flavodoxin oxidoreductase: nifJ.
(4) Enzyme N6-(dihydrolipoyl)lysine => Enzyme N6-(lipoyl)lysine. Enzyme N6-(dihydrolipoyl)lysine + NAD+ <=> Enzyme N6-(lipoyl)lysine + NADH + H+ (R07618, EC 1.8.1.4). Catalysed by dihydrolipoyl dehydrogenase: CIW82_10640, lpdA.

Reaction sequence 6 (genes listed for only part of it):
(1) Pyruvate => (R)-2-Methylmalate. Reaction R07399. No gene is listed for this step.
(2) (R)-2-Methylmalate => 2-Methylmaleate. (R)-2-Methylmalate <=> 2-Methylmaleate + H2O (R03896, EC 4.2.1.35). Catalysed by 3-isopropylmalate/(R)-2-methylmalate dehydratase large subunit: leuC; 3-isopropylmalate/(R)-2-methylmalate dehydratase small subunit: leuD.
(3) 2-Methylmaleate => D-erythro-3-Methylmalate. 2-Methylmaleate + H2O <=> D-erythro-3-Methylmalate (R03898, EC 4.2.1.35). Catalysed by 3-isopropylmalate/(R)-2-methylmalate dehydratase large subunit: leuC; 3-isopropylmalate/(R)-2-methylmalate dehydratase small subunit: leuD.
(4) D-erythro-3-Methylmalate => 2-Oxobutanoate. 2-Oxobutanoate + CO2 + NADH + H+ <=> D-erythro-3-Methylmalate + NAD+ (R00994, EC 1.1.1.85). Catalysed by 3-isopropylmalate dehydrogenase: leuB.

Further reactions:
  L-Aspartate => 4-Phospho-L-aspartate. ATP + L-Aspartate <=> ADP + 4-Phospho-L-aspartate (R00480, EC 2.7.2.4). Catalysed by aspartate kinase: CIW82_12510.
  4-Phospho-L-aspartate => L-Aspartate 4-semialdehyde. L-Aspartate 4-semialdehyde + Orthophosphate + NADP+ <=> 4-Phospho-L-aspartate + NADPH + H+ (R02291, EC 1.2.1.11). Catalysed by aspartate-semialdehyde dehydrogenase: CIW82_04375.
  Links 2-Oxoglutarate + L-Phenylalanine and L-Glutamate + Phenylpyruvate. L-Phenylalanine + 2-Oxoglutarate <=> Phenylpyruvate + L-Glutamate (R00694, EC 2.6.1.1). Catalysed by aspartate aminotransferase: CIW82_08935, CIW82_08940, CIW82_15065; aspartate aminotransferase: CIW82_05405.
  Links 2-Oxoglutarate + L-Tyrosine and L-Glutamate + 3-(4-Hydroxyphenyl)pyruvate. L-Tyrosine + 2-Oxoglutarate <=> 3-(4-Hydroxyphenyl)pyruvate + L-Glutamate (R00734, EC 2.6.1.1). Catalysed by aspartate aminotransferase: CIW82_08935, CIW82_08940, CIW82_15065; aspartate aminotransferase: CIW82_05405.
  2-Oxoglutarate => Succinyl-CoA. 2-Oxoglutarate + CoA + NAD+ <=> Succinyl-CoA + CO2 + NADH + H+ (R08549, EC 1.2.1.105). Catalysed by 2-oxoglutarate dehydrogenase E1 component: CIW82_10630; dihydrolipoyl dehydrogenase: CIW82_10640, lpdA; 2-oxoglutarate dehydrogenase E2 component (dihydrolipoamide succinyltransferase): CIW82_10635.
  2-Oxoadipate => Glutaryl-CoA. 2-Oxoadipate + CoA + NAD+ <=> Glutaryl-CoA + CO2 + NADH + H+ (R01933, EC 1.2.1.-). Catalysed by dihydrolipoyl dehydrogenase: CIW82_10640, lpdA; 2-oxoglutarate dehydrogenase E2 component (dihydrolipoamide succinyltransferase): CIW82_10635.
  (S)-2-Acetolactate => (R)-Acetoin. (S)-2-Acetolactate <=> (R)-Acetoin + CO2 (R02948, EC 4.1.1.5). Catalysed by acetolactate decarboxylase: budA (CIW82_02210).
  3-Methyl-2-oxobutanoic acid => 2-Methylpropanoyl-CoA. 3-Methyl-2-oxobutanoic acid + CoA + NAD+ <=> 2-Methylpropanoyl-CoA + CO2 + NADH + H+ (R01210, EC 1.2.1.25). Catalysed by dihydrolipoyl dehydrogenase: CIW82_10640, lpdA.
  2-Oxobutanoate <=> (S)-2-Aminobutanoate. (S)-2-Aminobutanoate + 2-Oxoglutarate <=> 2-Oxobutanoate + L-Glutamate (R10991, EC 2.6.1.42). Catalysed by branched-chain amino acid aminotransferase: CIW82_06600, CIW82_09000.
  (S)-3-Methyl-2-oxopentanoic acid => (S)-2-Methylbutanoyl-CoA. (S)-3-Methyl-2-oxopentanoic acid + CoA + NAD+ <=> (S)-2-Methylbutanoyl-CoA + CO2 + NADH + H+ (R03171, EC 1.2.1.25). Catalysed by dihydrolipoyl dehydrogenase: CIW82_10640, lpdA.
  Oxaloacetate <=> L-Aspartate. L-Aspartate + 2-Oxoglutarate <=> Oxaloacetate + L-Glutamate (R00355, EC 2.6.1.1). Catalysed by aspartate aminotransferase: CIW82_08935, CIW82_08940, CIW82_15065; aspartate aminotransferase: CIW82_05405.
  alpha-Isopropylmalate => (2R,3S)-3-Isopropylmalate. (2R,3S)-3-Isopropylmalate <=> alpha-Isopropylmalate (R10170, EC 4.2.1.33). Catalysed by 3-isopropylmalate/(R)-2-methylmalate dehydratase large subunit: leuC; 3-isopropylmalate/(R)-2-methylmalate dehydratase small subunit: leuD.
  (2R,3S)-3-Isopropylmalate => 4-Methyl-2-oxopentanoate. (2R,3S)-3-Isopropylmalate + NAD+ <=> 4-Methyl-2-oxopentanoate + CO2 + NADH + H+ (R10052, EC 1.1.1.85). Catalysed by 3-isopropylmalate dehydrogenase: leuB.
  4-Methyl-2-oxopentanoate <=> L-Leucine. L-Leucine + 2-Oxoglutarate <=> 4-Methyl-2-oxopentanoate + L-Glutamate (R01090, EC 2.6.1.42). Catalysed by branched-chain amino acid aminotransferase: CIW82_06600, CIW82_09000.
  4-Methyl-2-oxopentanoate => 3-Methylbutanoyl-CoA. 4-Methyl-2-oxopentanoate + CoA + NAD+ <=> 3-Methylbutanoyl-CoA + CO2 + NADH + H+ (R01651, EC 1.2.1.25). Catalysed by dihydrolipoyl dehydrogenase: CIW82_10640, lpdA.
  2-(2'-Methylthio)ethylmalic acid <=> 3-(2'-Methylthio)ethylmalic acid (R08620, EC 4.2.1.170). Catalysed by 3-isopropylmalate/(R)-2-methylmalate dehydratase large subunit: leuC.
  Links 2-Oxo-5-methylthiopentanoic acid and Homomethionine. 2-Oxo-5-methylthiopentanoic acid + L-Amino acid <=> Homomethionine + 2-Oxo acid (R08622, EC 2.6.1.-). Catalysed by branched-chain amino acid aminotransferase: CIW82_06600, CIW82_09000.
  2-(3'-Methylthio)propylmalic acid <=> 3-(3'-Methylthio)propylmalic acid (R08624, EC 4.2.1.170). Catalysed by 3-isopropylmalate/(R)-2-methylmalate dehydratase large subunit: leuC.
  Links 2-Oxo-6-methylthiohexanoic acid and Dihomomethionine. 2-Oxo-6-methylthiohexanoic acid + L-Amino acid <=> Dihomomethionine + 2-Oxo acid (R08626, EC 2.6.1.-). Catalysed by branched-chain amino acid aminotransferase: CIW82_06600, CIW82_09000.
  2-(4'-Methylthio)butylmalic acid <=> 3-(4'-Methylthio)butylmalic acid (R08628, EC 4.2.1.170). Catalysed by 3-isopropylmalate/(R)-2-methylmalate dehydratase large subunit: leuC.
  2-(5'-Methylthio)pentylmalic acid <=> 3-(5'-Methylthio)pentylmalic acid (R08634, EC 4.2.1.170). Catalysed by 3-isopropylmalate/(R)-2-methylmalate dehydratase large subunit: leuC.
  2-(6'-Methylthio)hexylmalic acid <=> 3-(6'-Methylthio)hexylmalic acid (R08641, EC 4.2.1.170). Catalysed by 3-isopropylmalate/(R)-2-methylmalate dehydratase large subunit: leuC.
  2-(7'-Methylthio)heptylmalic acid <=> 3-(7'-Methylthio)heptylmalic acid (R08645, EC 4.2.1.170). Catalysed by 3-isopropylmalate/(R)-2-methylmalate dehydratase large subunit: leuC.

Name of this pathway: 2-Oxocarboxylic acid metabolism - Acetobacter tropicalis
KEGG pathway ato01210
Class: Pathway map

Modules complete in this genome:
  Valine/isoleucine biosynthesis, pyruvate => valine / 2-oxobutanoate => isoleucine (M00019)
  Ornithine biosynthesis, glutamate => ornithine (M00028)
  Citrate cycle, first carbon oxidation, oxaloacetate => 2-oxoglutarate (M00010)
  Citrate cycle, second carbon oxidation, 2-oxoglutarate => oxaloacetate (M00011)
  Leucine biosynthesis, 2-oxoisovalerate => 2-oxoisocaproate (M00432)
  Pyruvate oxidation, pyruvate => acetyl-CoA (M00307)
